Bacteria_sp_5 (MetabioinfomicsLab/Sanguineti_2025_code): genome-scale metabolic model of an organism or community that the file does not name
File Bacteria_sp_5.xml in the GitHub repository MetabioinfomicsLab/Sanguineti_2025_code.
gapseq version: 1.2 642da466; Sequence DB md5sum: bf8ba98 (2023-12-04, Bacteria)

The model has 987 reactions, 943 metabolites and 215 genes. Metabolites by compartment: cytosol 813, extracellular space 127, periplasm 3.

Subsystems (reactions, genes):
- Reactions with no subsystem: 437, 22
- map01100: 314, 153
- map01110: 183, 86
- map01130: 124, 53
- Exchange and demand reactions: 121, 0
- map01120: 117, 53
- map01230: 96, 38
- seed.pwy337: 67, 44
- map01200: 56, 27
- map00010: 44, 13
- map00520: 37, 17
- seed.pwy301: 35, 16
- map00680: 34, 15
- map00051: 34, 9
- map00230: 33, 14
- seed.pwy375: 31, 12
- map00030: 31, 7
- seed.pwy338: 29, 8
- map00052: 27, 9
- seed.pwy73: 26, 6
- seed.pwy74: 26, 6
- map00270: 25, 9
- map00620: 24, 16
- seed.pwy403: 24, 16
- seed.pwy397: 24, 15
- map00630: 23, 9
- map01210: 22, 11
- seed.pwy529: 22, 5
- map00020: 21, 13
- map00240: 21, 11
- map00330: 21, 7
- seed.pwy49: 20, 4
- seed.pwy365: 20, 5
- seed.pwy138: 20, 2
- seed.pwy607: 20, 10
- map00190: 19, 15
- map00260: 19, 10
- seed.pwy378: 18, 3
- map00640: 17, 13
- seed.pwy158: 17, 6
- map00450: 17, 3
- map00130: 17, 13
- map00430: 16, 6
- seed.pwy71: 16, 8
- map00500: 16, 6
- map00627: 16, 4
- map00400: 16, 10
- seed.pwy63: 16, 1
- seed.pwy102: 16, 1
- seed.pwy347: 16, 1
- map00720: 15, 10
- map00040: 15, 8
- map00920: 14, 6
- map00760: 14, 2
- seed.pwy82: 14, 11
- map00250: 14, 9
- seed.pwy120: 14, 6
- map00480: 14, 2
- seed.pwy624: 14, 2
- seed.pwy627: 14, 2
- map00900: 14, 4
- seed.pwy451: 14, 4
- map00650: 13, 7
- seed.pwy81: 13, 7
- map00280: 13, 9
- seed.pwy68: 13, 5
- seed.pwy348: 13, 8
- seed.pwy42: 13, 2
- map00300: 13, 11
- map00460: 13, 2
- NADH to cytochrome bd oxidase electron transfer I: 13, 7
- NADH to cytochrome bo oxidase electron transfer I: 13, 7
- succinate to cytochrome c oxidase via plastocyanin: 13, 7
- aerobic respiration I (cytochrome c): 13, 7
- aerobic respiration III (alternative oxidase pathway): 13, 7
- NAD(P)/NADPH interconversion: 13, 7
- Fe(II) oxidation: 13, 7
- seed.pwy258: 13, 7
- seed.pwy286: 13, 7
- seed.pwy69: 12, 6
- map00360: 12, 4
- map00380: 12, 2
- hypoglycin biosynthesis: 12, 1
- leukotriene biosynthesis: 12, 1
- seed.pwy642: 12, 1
- guanine and guanosine salvage II: 12, 1
- guanosine nucleotides degradation II: 12, 1
- map00290: 11, 5
- map00770: 11, 6
- seed.pwy31: 11, 5
- map00970: 11, 13
- seed.pwy72: 10, 3
- map00220: 10, 7
- map00340: 10, 5
- seed.pwy60: 10, 3
- seed.pwy133: 10, 4
- seed.pwy128: 10, 4
- seed.pwy424: 10, 2
- seed.pwy550: 10, 12
- seed.pwy50: 9, 3
- map00860: 9, 8
- map00053: 9, 4
- map00410: 9, 4
- map00643: 9, 2
- seed.pwy75: 9, 3
- seed.pwy412: 9, 3
- seed.pwy117: 9, 4
- seed.pwy129: 9, 2
- L-methionine biosynthesis II (plants): 9, 1
- seed.pwy254: 9, 2
- vitamin K-epoxide cycle: 9, 9
- MQL6-NADH-OXIDO: 9, 9
- seed.pwy85: 8, 8
- seed.pwy86: 8, 6
- seed.pwy413: 8, 9
- map00910: 8, 4
- seed.pwy40: 8, 6
- seed.pwy116: 8, 3
- seed.pwy420: 8, 3
- L-arginine degradation X (arginine monooxygenase pathway): 8, 1
- acrylonitrile degradation I: 8, 1
- seed.pwy513: 8, 1
- seed.pwy151: 8, 3
- seed.pwy30: 8, 7
- seed.pwy434: 8, 1
- seed.pwy455: 8, 1
- seed.pwy320: 7, 7
- seed.pwy457: 7, 3
- seed.pwy37: 7, 6
- seed.pwy94: 7, 2
- seed.pwy146: 7, 4
- seed.pwy523: 7, 2
- seed.pwy88: 7, 3
- map00710: 7, 5
- seed.pwy79: 7, 5
- map00740: 7, 3
- seed.pwy46: 7, 6
- felinine and 3-methyl-3-sulfanylbutan-1-ol biosynthesis: 7, 2
- seed.pwy438: 7, 3
- seed.pwy532: 7, 3
- seed.pwy25: 7, 3
- map00521: 7, 3
- seed.pwy124: 7, 0
- seed.pwy494: 7, 0
- seed.pwy584: 7, 0
- glycogen degradation II: 7, 2
- starch degradation V: 7, 2
- sucrose biosynthesis II: 7, 2
- seed.pwy319: 6, 6
- seed.pwy371: 6, 6
- seed.pwy157: 6, 8
- seed.pwy394: 6, 2
- seed.pwy76: 6, 2
- map00471: 6, 6
- seed.pwy17: 6, 4
- seed.pwy147: 6, 4
- seed.pwy386: 6, 4
- seed.pwy369: 6, 3
- map00071: 6, 2
- map00310: 6, 3
- seed.pwy314: 6, 3
- seed.pwy364: 6, 2
- glucosinolate biosynthesis from homomethionine: 6, 1
- glucosinolate biosynthesis from phenylalanine: 6, 1
- glucosinolate biosynthesis from tryptophan: 6, 1
- seleno-amino acid biosynthesis (plants): 6, 1
- glucosinolate biosynthesis from tyrosine: 6, 1
- glucosinolate biosynthesis from dihomomethionine: 6, 1
- glucosinolate biosynthesis from trihomomethionine: 6, 1
- glucosinolate biosynthesis from tetrahomomethionine: 6, 1
- glucosinolate biosynthesis from pentahomomethionine: 6, 1
- glucosinolate biosynthesis from hexahomomethionine: 6, 1
- seed.pwy11: 6, 2
- seed.pwy36: 6, 3
- seed.pwy66: 6, 3
- seed.pwy59: 6, 4
- seed.pwy100: 6, 4
- seed.pwy43: 6, 4
- seed.pwy433: 6, 5
- ubiquinol-6 biosynthesis from 4-hydroxybenzoate (eukaryotic): 6, 2
- ubiquinol-7 biosynthesis (prokaryotic): 6, 2
- ubiquinol-7 biosynthesis (eukaryotic): 6, 2
- ubiquinol-6 biosynthesis from 4-aminobenzoate (yeast): 6, 2
- seed.pwy313: 6, 2
- seed.pwy360: 6, 2
- map00660: 5, 3
- seed.pwy34: 5, 4
- seed.pwy38: 5, 4
- seed.pwy233: 5, 2
- seed.pwy648: 5, 3
- Entner-Doudoroff pathway III (semi-phosphorylative): 5, 3
- sphingosine and sphingosine-1-phosphate metabolism: 5, 2
- map00561: 5, 2
- seed.pwy162: 5, 4
- seed.pwy418: 5, 4
- seed.pwy115: 5, 4
- seed.pwy20: 5, 2
- gallate degradation III (anaerobic): 5, 1
- seed.pwy95: 5, 1
- PHLOROGLUCINOL-DEG-PWY: 5, 1
- seed.pwy123: 5, 3
- seed.pwy370: 5, 3
- seed.pwy53: 5, 3
- seed.pwy540: 5, 1
- seed.pwy118: 5, 3
- seed.pwy454: 5, 2
- seed.pwy456: 5, 2
- sterculate biosynthesis: 5, 1
- seed.pwy536: 4, 2
- butanol and isobutanol biosynthesis (engineered): 4, 2
- seed.pwy93: 4, 3
- map00195: 4, 5
- seed.pwy45: 4, 5
- seed.pwy12: 4, 2
- seed.pwy97: 4, 4
- seed.pwy98: 4, 4
- seed.pwy135: 4, 4
- seed.pwy611: 4, 2
- putrescine degradation III: 4, 1
- fatty acid alpha-oxidation I (plants): 4, 1
- alkane oxidation: 4, 1
- histamine degradation: 4, 1
- L-tryptophan degradation X (mammalian, via tryptamine): 4, 1
- serotonin degradation: 4, 1
- noradrenaline and adrenaline degradation: 4, 1
- fatty acid alpha-oxidation II: 4, 1
- ceramide degradation by alpha-oxidation: 4, 1
- phytol degradation: 4, 1
- dopamine degradation: 4, 1
- ceramide and sphingolipid recycling and degradation (yeast): 4, 1
- aromatic biogenic amine degradation (bacteria): 4, 1
- map00625: 4, 1
- map00903: 4, 1
- map00981: 4, 1
- seed.pwy193: 4, 3
- seed.pwy9: 4, 3
- map00790: 4, 4
- photorespiration: 4, 2
- seed.pwy614: 4, 3
- seed.pwy150: 4, 3
- seed.pwy70: 4, 3
- map00670: 4, 2
- seed.pwy569: 4, 2
- seed.pwy105: 4, 4
- sucrose degradation V (sucrose alpha-glucosidase): 4, 1
- seed.pwy368: 4, 1
- seed.pwy528: 4, 3
- seed.pwy32: 4, 3
- seed.pwy405: 4, 2
- seed.pwy235: 4, 2
- seed.pwy26: 4, 2
- map00261: 4, 4
- coenzyme B/coenzyme M regeneration I (methanophenazine-dependent): 4, 4
- ubiquinol-9 biosynthesis (prokaryotic): 4, 1
- ubiquinol-9 biosynthesis (eukaryotic): 4, 1
- seed.pwy617: 4, 1
- starch degradation II: 4, 1
- UMP biosynthesis II: 4, 1
- seed.pwy249: 4, 1
- seed.pwy581: 3, 3
- ATP biosynthesis: 3, 4
- seed.pwy590: 3, 4
- seed.pwy621: 3, 5
- EXC-STARCH-N27: 3, 5
- seed.pwy174: 3, 2
- map00362: 3, 2
- map01220: 3, 2
- seed.pwy493: 3, 2
- seed.pwy52: 3, 5
- seed.pwy56: 3, 3
- seed.pwy41: 3, 1
- seed.pwy514: 3, 1
- seed.pwy144: 3, 1
- seed.pwy265: 3, 1
- seed.pwy58: 3, 2
- seed.pwy553: 3, 2
- seed.pwy155: 3, 2
- seed.pwy160: 3, 2
- seed.pwy646: 3, 2
- seed.pwy580: 3, 2
- seed.pwy27: 3, 1
- seed.pwy28: 3, 1
- seed.pwy388: 3, 1
- L-arabinose degradation IV: 3, 2
- L-cysteine biosynthesis III (from L-homocysteine): 3, 1
- homocysteine and cysteine interconversion: 3, 1
- seed.pwy142: 3, 1
- map00350: 3, 2
- seed.pwy19: 3, 1
- seed.pwy428: 3, 2
- seed.pwy24: 3, 3
- L-leucine biosynthesis: 3, 1
- 3-methylbutanol biosynthesis (engineered): 3, 1
- aliphatic glucosinolate biosynthesis, side chain elongation cycle: 3, 1
- seed.pwy336: 3, 1
- seed.pwy570: 3, 4
- seed.pwy572: 3, 4
- seed.pwy223: 3, 4
- map00966: 3, 2
- seed.pwy22: 3, 2
- seed.pwy51: 3, 2
- seed.pwy432: 3, 2
- seed.pwy290: 3, 2
- seed.pwy212: 3, 1
- hydrogen sulfide biosynthesis II (mammalian): 3, 1
- seed.pwy294: 3, 3
- seed.pwy295: 3, 3
- seed.pwy366: 3, 3
- seed.pwy47: 3, 1
- seed.pwy372: 3, 1
- flavin biosynthesis II (archaea): 3, 2
- map00633: 3, 2
- seed.pwy35: 3, 2
- seed.pwy78: 3, 2
- starch degradation III: 3, 1
- seed.pwy477: 3, 1
- seed.pwy419: 3, 5
- arsenic detoxification (yeast): 2, 8
- arsenate detoxification III (mycothiol): 2, 8
- arsenate detoxification II: 2, 8
- molybdenum cofactor biosynthesis: 2, 5
- seed.pwy181: 2, 5
- seed.pwy637: 2, 5
- seed.pwy303: 2, 1
- seed.pwy2: 2, 2
- seed.pwy67: 2, 6
- seed.pwy643: 2, 3
- seed.pwy339: 2, 1
- seed.pwy660: 2, 1
- methylglyoxal degradation VII: 2, 2
- seed.pwy112: 2, 1
- seed.pwy113: 2, 1
- seed.pwy222: 2, 2
- seed.pwy302: 2, 2
- seed.pwy80: 2, 2
- map00621: 2, 1
- map00622: 2, 1
- seed.pwy29: 2, 1
- seed.pwy96: 2, 1
- seed.pwy498: 2, 1
- seed.pwy64: 2, 3
- seed.pwy141: 2, 3
- L-ornithine biosynthesis II: 2, 2
- L-glutamate biosynthesis II: 2, 2
- L-glutamate degradation X: 2, 2
- seed.pwy39: 2, 2
- seed.pwy110: 2, 2
- seed.pwy356: 2, 2
- seed.pwy427: 2, 2
- seed.pwy149: 2, 1
- seed.pwy164: 2, 3
- seed.pwy262: 2, 1
- seed.pwy264: 2, 1
- seed.pwy48: 2, 2
- seed.pwy417: 2, 1
- seed.pwy188: 2, 2
- seed.pwy355: 2, 1
- seed.pwy145: 2, 1
- TCA cycle II (plants and fungi): 2, 3
- L-glutamine biosynthesis III: 2, 3
- TCA cycle III (animals): 2, 3
- D-xylose degradation IV: 2, 1
- seed.pwy62: 2, 1
- seed.pwy101: 2, 1
- seed.pwy169: 2, 2
- seed.pwy287: 2, 1
- seed.pwy551: 2, 1
- PWY3: 2, 1
- L-tryptophan degradation V (side chain pathway): 2, 2
- map00980: 2, 2
- map00982: 2, 2
- beta-alanine degradation II: 2, 1
- beta-alanine biosynthesis II: 2, 1
- seed.pwy226: 2, 1
- seed.pwy267: 2, 1
- map00405: 2, 2
- seed.pwy645: 2, 2
- seed.pwy143: 2, 1
- seed.pwy216: 2, 1
- seed.pwy246: 2, 1
- seed.pwy274: 2, 1
- seed.pwy548: 2, 1
- seed.pwy567: 2, 1
- seed.pwy568: 2, 1
- seed.pwy571: 2, 1
- seed.pwy573: 2, 1
- seed.pwy107: 2, 1
- seed.pwy349: 2, 1
- seed.pwy104: 2, 4
- map00983: 2, 1
- putrescine degradation IV: 2, 1
- spermine and spermidine degradation II: 2, 1
- phosphopantothenate biosynthesis III (archaebacteria): 2, 1
- seed.pwy14: 2, 1
- seed.pwy15: 2, 1
- UDP-alpha-D-glucuronate biosynthesis (from myo-inositol): 2, 1
- seed.pwy390: 2, 1
- seed.pwy385: 2, 1
- L-carnitine biosynthesis: 2, 2
- heparin degradation: 2, 2
- heparan sulfate degradation: 2, 2
- map00531: 2, 2
- map00523: 2, 2
- map00525: 2, 2
- seed.pwy161: 2, 2
- heme degradation I: 2, 1
- seed.pwy176: 2, 0
- seed.pwy192: 2, 0
- seed.pwy440: 2, 0
- seed.pwy503: 2, 0
- beta-alanine biosynthesis I: 2, 1
- beta-alanine biosynthesis IV: 2, 1
- dimethylsulfoniopropanoate biosynthesis I (Wollastonia): 2, 1
- dimethylsulfoniopropanoate biosynthesis II (Spartina): 2, 1
- seed.pwy103: 2, 1
- seed.pwy184: 2, 1
- seed.pwy359: 2, 1
- seed.pwy408: 2, 1
- seed.pwy429: 2, 1
- flavin biosynthesis III (fungi): 2, 1
- seed.pwy310: 2, 2
- seed.pwy33: 2, 2
- seed.pwy392: 2, 2
- CDP-archaeol biosynthesis: 2, 1
- map00564: 2, 1
- seed.pwy591: 2, 2
- seed.pwy603: 2, 2
- seed.pwy309: 2, 1
- seed.pwy426: 2, 1
- seed.pwy613: 2, 1
- FD-NADH-OXIDO: 2, 1
- seed.pwy543: 2, 2
- seed.pwy516: 2, 0
- seed.pwy520: 2, 0
- 3-dehydroquinate biosynthesis II (archaea): 2, 2
- L-methionine degradation III: 1, 1
- seed.pwy121: 1, 1
- seed.pwy583: 1, 1
- oleandomycin activation/inactivation: 1, 4
- poly(ribitol phosphate) wall teichoic acid biosynthesis I (B. subtilis): 1, 4
- poly(ribitol phosphate) wall teichoic acid biosynthesis II (S. aureus): 1, 4
- poly(glycerol phosphate) wall teichoic acid biosynthesis: 1, 4
- map00730: 1, 4
- seed.pwy172: 1, 4
- seed.pwy179: 1, 4
- seed.pwy391: 1, 4
- seed.pwy398: 1, 4
- seed.pwy464: 1, 4
- seed.pwy542: 1, 4
- seed.pwy594: 1, 4
- seed.pwy595: 1, 4
- seed.pwy663: 1, 4
- PI-ABC-TRANS: 1, 4
- NA-F0F1ATPSYN: 1, 4
- seed.pwy65: 1, 1
- seed.pwy351: 1, 1
- seed.pwy515: 1, 1
- methylglyoxal degradation V: 1, 1
- seed.pwy644: 1, 1
- seed.pwy57: 1, 1
- seed.pwy18: 1, 1
- seed.pwy620: 1, 1
- seed.pwy363: 1, 1
- seed.pwy5: 1, 1
- seed.pwy334: 1, 1
- seed.pwy335: 1, 1
- seed.pwy631: 1, 1
- seed.pwy632: 1, 1
- seed.pwy634: 1, 1
- seed.pwy159: 1, 1
- UDP-beta-L-rhamnose biosynthesis: 1, 1
- seed.pwy187: 1, 2
- seed.pwy242: 1, 1
- map00473: 1, 1
- seed.pwy431: 1, 1
- seed.pwy152: 1, 2
- seed.pwy251: 1, 1
- seed.pwy280: 1, 1
- seed.pwy511: 1, 1
- seed.pwy512: 1, 1
- glutathione-mediated detoxification I: 1, 1
- glutathione-mediated detoxification II: 1, 1
- 4-hydroxy-2-nonenal detoxification: 1, 1
- glutathione degradation (DUG pathway-yeast): 1, 1
- indole glucosinolate activation (intact plant cell): 1, 1
- seed.pwy404: 1, 2
- seed.pwy407: 1, 2
- seed.pwy588: 1, 2
- seed.pwy602: 1, 2
- canavanine degradation: 1, 1
- map00440: 1, 1
- seed.pwy538: 1, 1
- seed.pwy136: 1, 1
- seed.pwy119: 1, 1
- seed.pwy293: 1, 1
- seed.pwy463: 1, 1
- map00562: 1, 1
- seed.pwy139: 1, 1
- seed.pwy99: 1, 1
- seed.pwy409: 1, 1
- seed.pwy221: 1, 1
- seed.pwy234: 1, 1
- seed.pwy373: 1, 1
- seed.pwy16: 1, 0
- seed.pwy199: 1, 0
- cyanide detoxification II: 1, 1
- Entner-Doudoroff pathway II (non-phosphorylative): 1, 2
- Rapoport-Luebering glycolytic shunt: 1, 1
- methylglyoxal degradation VI: 1, 1
- mevalonate pathway II (archaea): 1, 1
- isoprene biosynthesis II (engineered): 1, 1
- mevalonate pathway IV (archaea): 1, 1
- mevalonate pathway I: 1, 1
- seed.pwy449: 1, 1
- seed.pwy453: 1, 1
- seed.pwy241: 1, 1
- L-arginine biosynthesis IV (archaebacteria): 1, 1
- map00402: 1, 2
- L-lysine degradation III: 1, 1
- seed.pwy191: 1, 1
- L-arabinose degradation III: 1, 1
- seed.pwy483: 1, 1
- seed.pwy486: 1, 1
- map01055: 1, 1
- map00550: 1, 1
- seed.pwy343: 1, 1
- phenylmercury acetate degradation: 1, 1
- (R,R)-butanediol degradation: 1, 1
- (R,R)-butanediol biosynthesis: 1, 1
- seed.pwy666: 1, 1
- map00780: 1, 1
- seed.pwy289: 1, 1
- seed.pwy108: 1, 1
- map00540: 1, 1
- secologanin and strictosidine biosynthesis: 1, 1
- map00901: 1, 1
- map00590: 1, 0
- seed.pwy507: 1, 1
- seed.pwy23: 1, 1
- seed.pwy244: 1, 1
- seed.pwy491: 1, 1
- seed.pwy340: 1, 1
- seed.pwy186: 1, 1
- seed.pwy209: 1, 1
- seed.pwy652: 1, 1
- seed.pwy654: 1, 1
- seed.pwy315: 1, 1
- protein N-glycosylation initial phase (eukaryotic): 1, 2
- protein N-glycosylation (Haloferax volcanii): 1, 2
- protein O-mannosylation I (yeast): 1, 2
- protein O-mannosylation II (mammals, core M1 and core M2): 1, 2
- protein O-mannosylation III (mammals, core M3): 1, 2
- map00510: 1, 2
- seed.pwy586: 1, 1
- PYR-ACCOA-FROX: 1, 1
- 2-oxobutanoate degradation II: 1, 2
- L-isoleucine biosynthesis IV: 1, 2
- L-isoleucine biosynthesis V: 1, 2
- L-valine degradation III (oxidative Stickland reaction): 1, 2
- PWY-8184: 1, 2
- L-leucine degradation V (oxidative Stickland reaction): 1, 2
- menaquinol-4 biosynthesis II: 1, 6
- seed.pwy140: 1, 1
- seed.pwy384: 1, 1
- seed.pwy478: 1, 1
- seed.pwy479: 1, 1
- seed.pwy480: 1, 1
- methanogenesis from H2 and CO2: 1, 1
- methyl-coenzyme M oxidation to CO2: 1, 1
- reductive acetyl coenzyme A pathway II (autotrophic methanogens): 1, 1
- seed.pwy415: 1, 1
- seed.pwy284: 1, 1
- seed.pwy445: 1, 1
- seed.pwy544: 1, 1
- L-lysine biosynthesis VI: 1, 1
- seed.pwy608: 1, 5
- seleno-amino acid detoxification and volatilization I: 1, 1
- seleno-amino acid detoxification and volatilization III: 1, 1
- seed.pwy439: 1, 3
- seed.pwy566: 1, 3
- seed.pwy610: 1, 1
- ubiquinol-10 biosynthesis (eukaryotic): 1, 1
- tRNA splicing I: 1, 0
- NAD phosphorylation and transhydrogenation: 1, 1
- Dummy subsystem: 1, 1
- seed.pwy225: 1, 1

Biomass reaction Bacterial Gram-positive biomass reaction: 36.5026 H2O + 0.00516549 TPP + 41.3099 ATP + 0.00516549 NAD + 0.00516549 NADP + 0.131709 L-Methionine + 0.00516549 S-Adenosyl-L-methionine + 0.00516549 CoA + 0.302882 L-Glutamate + 0.302882 L-Glutamine + 0.0434226 UTP + 0.31049 L-Alanine + 0.0652348 GTP + 0.375631 L-Lysine + 0.172125 L-Aspartate + 0.00516549 GSH + 0.224428 L-Arginine + 0.0401911 CTP + 0.25153 L-Serine + 0.0632392 L-Tryptophan + 0.204458 L-Phenylalanine + 0.0660921 L-Cysteine + 0.475007 Glycine + 0.00516549 10-Formyltetrahydrofolate + 0.00516549 Tetrahydrofolate + 0.403209 L-Leucine + 0.00516549 Putrescine + 0.0950965 L-Histidine + 0.357087 L-Valine + 0.00729432 Sulfate + 0.313819 L-Isoleucine + 0.0142772 TTP + 0.00189231 Bactoprenyl diphosphate + 0.00729432 Mn2+ + 0.00729432 Zn2+ + 0.21682 L-Threonine + 0.00729432 fe3 + 0.00516549 Riboflavin + 0.00729432 Fe2+ + 0.00729432 K+ + 0.00729432 Cl- + 0.00729432 Cu2+ + 0.00729432 Mg + 0.00516549 FAD + 0.172125 L-Asparagine + 0.0142772 dATP + 0.02779 dGTP + 0.02779 dCTP + 0.186865 L-Proline + 0.128856 L-Tyrosine + 0.00729432 Ca2+ + 0.00729432 Co2+ + 0.00516549 ACP + 0.00516549 Spermidine + 0.00516549 5-Methyltetrahydrofolate + 0.00516549 Pyridoxal phosphate + 0.00516549 Heme + 0.00516549 Calomide + 0.00516549 Siroheme + 0.00868944 Phosphatidylglycerol dioctadecanoyl + 0.00868944 Stearoylcardiolipin (B. subtilis) + 0.00868944 Diisoheptadecanoylphosphatidylglycerol + 0.00868944 Isoheptadecanoylcardiolipin (B. subtilis) + 0.00868944 Dianteisoheptadecanoylphosphatidylglycerol + 0.00868944 Anteisoheptadecanoylcardiolipin (B. subtilis) + 0.00868944 phosphatidylethanolamine dioctadecanoyl + 0.00868944 Dianteisoheptadecanoylphosphatidylethanolamine + 0.00868944 Diisoheptadecanoylphosphatidylethanolamine + 0.00189231 tcam + 0.00189231 Peptidoglycan polymer (n subunits) + 0.00189231 glycerol teichoic acid (n=45), linked, unsubstituted + 0.00189231 glycerol teichoic acid (n=45), linked, D-ala substituted + 0.00189231 glycerol teichoic acid (n=45), linked, glucose substituted + 0.00189231 Stearoyllipoteichoic acid (n=24), linked, unsubstituted + 0.00189231 Isoheptadecanoyllipoteichoic acid (n=24), linked, unsubstituted + 0.00189231 Anteisoheptadecanoyllipoteichoic acid (n=24), linked, unsubstituted + 0.00189231 Stearoyllipoteichoic acid (n=24), linked, glucose substituted + 0.00189231 Isoheptadecanoyllipoteichoic acid (n=24), linked, glucose substituted + 0.00189231 Anteisoheptadecanoyllipoteichoic acid (n=24), linked, glucose substituted + 0.00189231 Stearoyllipoteichoic acid (n=24), linked, N-acetyl-D-glucosamine + 0.00189231 Isoheptadecanoyllipoteichoic acid (n=24), linked, N-acetyl-D-glucosamine + 0.00189231 Anteisoheptadecanoyllipoteichoic acid (n=24), linked, N-acetyl-D-glucosamine + 0.00189231 Stearoyllipoteichoic acid (n=24), linked, D-alanine substituted + 0.00189231 Isoheptadecanoyllipoteichoic acid (n=24), linked, D-alanine substituted + 0.00189231 Anteisoheptadecanoyllipoteichoic acid (n=24), linked, D-alanine substituted => 0.285898 PPi + 41.2497 Phosphate + 41.257 H+ + 41.257 ADP + 0.00516549 apo-ACP + 0.00516549 Dimethylbenzimidazole + 0.00516549 Cobinamide + 0.00756924 Peptidoglycan polymer (n-1 subunits) + Biomass